Mus musculus (SchroederLabWSU/ecMMU1868-TPS): Peptide metabolism (part 1 of 2)
Organism: Mus musculus
484 reactions.

reaction | equation | compartment | EC | gene rule | PMID
Metabolism (Formation/Degradation) of AlaArgCys | Alanyl-Arginyl-Cysteine + 2 Water => L-Alanine + L-Arginine + L-Cysteine | cytoplasm | - | - | -
Metabolism (Formation/Degradation) of AlaArgCys (reversible) | L-Alanine + L-Arginine + L-Cysteine => Alanyl-Arginyl-Cysteine + 2 Water | cytoplasm | - | - | -
Metabolism (Formation/Degradation) of AlaArgGly (reversible) | L-Alanine + L-Arginine + Glycine => Alanyl-Arginyl-Glycine + 2 Water | cytoplasm | - | - | -
Metabolism (Formation/Degradation) of AlaArgGly | Alanyl-Arginyl-Glycine + 2 Water => L-Alanine + L-Arginine + Glycine | cytoplasm | - | - | -
Metabolism (Formation/Degradation) of AlaAsnLeu (reversible) | L-Alanine + L-Asparagine + L-Leucine => Alanyl-Asparaginyl-Leucine + 2 Water | cytoplasm | - | - | -
Metabolism (Formation/Degradation) of AlaAsnLeu | Alanyl-Asparaginyl-Leucine + 2 Water => L-Alanine + L-Asparagine + L-Leucine | cytoplasm | - | - | -
Metabolism (Formation/Degradation) of AlaGlyLys (reversible) | L-Alanine + Glycine + L-Lysine => Alanyl-Glycyl-Lysine + 2 Water | cytoplasm | - | - | -
Metabolism (Formation/Degradation) of AlaGlyLys | Alanyl-Glycyl-Lysine + 2 Water => L-Alanine + Glycine + L-Lysine | cytoplasm | - | - | -
Metabolism (Formation/Degradation) of AlaHisAla (reversible) | 2 L-Alanine + L-Histidine => Alanyl-Histidyl-Alanine + 2 Water | cytoplasm | - | - | -
Metabolism (Formation/Degradation) of AlaHisAla | Alanyl-Histidyl-Alanine + 2 Water => 2 L-Alanine + L-Histidine | cytoplasm | - | - | -
Metabolism (Formation/Degradation) of AlaLysThr (reversible) | L-Alanine + L-Lysine + L-Threonine => Alanyl-Lysine-Threonine + 2 Water | cytoplasm | - | - | -
Metabolism (Formation/Degradation) of AlaLysThr | Alanyl-Lysine-Threonine + 2 Water => L-Alanine + L-Lysine + L-Threonine | cytoplasm | - | - | -
Metabolism (Formation/Degradation) of ArgAlaPhe (reversible) | L-Alanine + L-Arginine + L-Phenylalanine => Arginyl-Alanine-Phenylalanine + 2 Water | cytoplasm | - | - | -
Metabolism (Formation/Degradation) of ArgAlaPhe | Arginyl-Alanine-Phenylalanine + 2 Water => L-Alanine + L-Arginine + L-Phenylalanine | cytoplasm | - | - | -
Metabolism (Formation/Degradation) of ArgAlaThr (reversible) | L-Alanine + L-Arginine + L-Threonine => Arginyl-Alanyl-Threonine + 2 Water | cytoplasm | - | - | -
Metabolism (Formation/Degradation) of ArgAlaThr | Arginyl-Alanyl-Threonine + 2 Water => L-Alanine + L-Arginine + L-Threonine | cytoplasm | - | - | -
Metabolism (Formation/Degradation) of AspAlaArg (reversible) | L-Alanine + L-Arginine + L-Aspartate => Asparaginyl-Alanyl-Arginine + 2 Water | cytoplasm | - | - | -
Metabolism (Formation/Degradation) of AspAlaArg | Asparaginyl-Alanyl-Arginine + 2 Water => L-Alanine + L-Arginine + L-Aspartate | cytoplasm | - | - | -
Metabolism (Formation/Degradation) of GluTrpAla (reversible) | L-Alanine + L-Glutamate + L-Tryptophan => Glutamyl-Tryptophanyl-Alanine + 2 Water | cytoplasm | - | - | -
Metabolism (Formation/Degradation) of GluTrpAla | Glutamyl-Tryptophanyl-Alanine + 2 Water => L-Alanine + L-Glutamate + L-Tryptophan | cytoplasm | - | - | -
Metabolism (Formation/Degradation) of HisGlnAla (reversible) | L-Alanine + L-Glutamine + L-Histidine => 2 Water + Histidyl-Glutaminyl-Alanine | cytoplasm | - | - | -
Metabolism (Formation/Degradation) of HisGlnAla | 2 Water + Histidyl-Glutaminyl-Alanine => L-Alanine + L-Glutamine + L-Histidine | cytoplasm | - | - | -
Metabolism (Formation/Degradation) of HisLysAla (reversible) | L-Alanine + L-Histidine + L-Lysine => 2 Water + Histidyl-Lysyl-Alanine | cytoplasm | - | - | -
Metabolism (Formation/Degradation) of HisLysAla | 2 Water + Histidyl-Lysyl-Alanine => L-Alanine + L-Histidine + L-Lysine | cytoplasm | - | - | -
Metabolism (Formation/Degradation) of LeuAlaArg (reversible) | L-Alanine + L-Arginine + L-Leucine => 2 Water + Leucyl-Alanyl-Arginine | cytoplasm | - | - | -
Metabolism (Formation/Degradation) of LeuAlaArg | 2 Water + Leucyl-Alanyl-Arginine => L-Alanine + L-Arginine + L-Leucine | cytoplasm | - | - | -
Metabolism (Formation/Degradation) of PheLysAla (reversible) | L-Alanine + L-Lysine + L-Phenylalanine => 2 Water + Phenylalanyl-Lysyl-Alanine | cytoplasm | - | - | -
Metabolism (Formation/Degradation) of PheLysAla | 2 Water + Phenylalanyl-Lysyl-Alanine => L-Alanine + L-Lysine + L-Phenylalanine | cytoplasm | - | - | -
Metabolism (Formation/Degradation) of SerArgAla (reversible) | L-Alanine + L-Arginine + L-Serine => 2 Water + Seryl-Arginyl-Alanine | cytoplasm | - | - | -
Metabolism (Formation/Degradation) of SerArgAla | 2 Water + Seryl-Arginyl-Alanine => L-Alanine + L-Arginine + L-Serine | cytoplasm | - | - | -
Metabolism (Formation/Degradation) of TrpAlaPro (reversible) | L-Alanine + L-Proline + L-Tryptophan => 2 Water + Tryptophanyl-Alanyl-Proline | cytoplasm | - | - | -
Metabolism (Formation/Degradation) of TrpAlaPro | 2 Water + Tryptophanyl-Alanyl-Proline => L-Alanine + L-Proline + L-Tryptophan | cytoplasm | - | - | -
Metabolism (Formation/Degradation) of TrpArgAla (reversible) | L-Alanine + L-Arginine + L-Tryptophan => 2 Water + Tryptophanyl-Arginyl-Alanine | cytoplasm | - | - | -
Metabolism (Formation/Degradation) of TrpArgAla | 2 Water + Tryptophanyl-Arginyl-Alanine => L-Alanine + L-Arginine + L-Tryptophan | cytoplasm | - | - | -
Metabolism (Formation/Degradation) of TyrAlaPhe (reversible) | L-Alanine + L-Phenylalanine + L-Tyrosine => 2 Water + Tyrosyl-Alaninyl-Phenylalanine | cytoplasm | - | - | -
Metabolism (Formation/Degradation) of TyrAlaPhe | 2 Water + Tyrosyl-Alaninyl-Phenylalanine => L-Alanine + L-Phenylalanine + L-Tyrosine | cytoplasm | - | - | -
Metabolism (Formation/Degradation) of TyrAla (reversible) | L-Alanine + L-Tyrosine => Water + Tyrosyl-Alanine | cytoplasm | - | - | -
Metabolism (Formation/Degradation) of TyrAla | Water + Tyrosyl-Alanine => L-Alanine + L-Tyrosine | cytoplasm | - | - | -
Metabolism (Formation/Degradation) of ArgtyrVal (reversible) | L-Arginine + L-Tyrosine + L-Valine => Argtyrval + 2 Water | cytoplasm | - | - | -
Metabolism (Formation/Degradation) of ArgtyrVal | Argtyrval + 2 Water => L-Arginine + L-Tyrosine + L-Valine | cytoplasm | - | - | -
Metabolism (Formation/Degradation) of ArgAlaAla | D-Alanyl-D-Alanine + L-Arginine => Arginyl-Alanyl-Alanine + Water | cytoplasm | - | - | -
Metabolism (Formation/Degradation) of ArgAlaAla (reversible) | Arginyl-Alanyl-Alanine + Water => D-Alanyl-D-Alanine + L-Arginine | cytoplasm | - | - | -
Metabolism (Formation/Degradation) of ArgArgLys (reversible) | 2 L-Arginine + L-Lysine => Arginyl-Arginyl-Lysine + 2 Water | cytoplasm | - | - | -
Metabolism (Formation/Degradation) of ArgArgLys | Arginyl-Arginyl-Lysine + 2 Water => 2 L-Arginine + L-Lysine | cytoplasm | - | - | -
Metabolism (Formation/Degradation) of ArgArgMet (reversible) | 2 L-Arginine + L-Methionine => Arginyl-Arginyl-Metheonine + 2 Water | cytoplasm | - | - | -
Metabolism (Formation/Degradation) of ArgArgMet | Arginyl-Arginyl-Metheonine + 2 Water => 2 L-Arginine + L-Methionine | cytoplasm | - | - | -
Metabolism (Formation/Degradation) of ArgArg (reversible) | 2 L-Arginine => Arginyl-Arginine + Water | cytoplasm | - | - | -
Metabolism (Formation/Degradation) of ArgArg | Arginyl-Arginine + Water => 2 L-Arginine | cytoplasm | - | - | -
Metabolism (Formation/Degradation) of ArgCysGly (reversible) | L-Arginine + L-Cysteine + Glycine => Arginyl-Cystinyl-Glycine + 2 Water | cytoplasm | - | - | -
Metabolism (Formation/Degradation) of ArgCysGly | Arginyl-Cystinyl-Glycine + 2 Water => L-Arginine + L-Cysteine + Glycine | cytoplasm | - | - | -
Metabolism (Formation/Degradation) of ArgCysSer (reversible) | L-Arginine + L-Cysteine + L-Serine => Arginyl-Cystinyl-Serine + 2 Water | cytoplasm | - | - | -
Metabolism (Formation/Degradation) of ArgCysSer | Arginyl-Cystinyl-Serine + 2 Water => L-Arginine + L-Cysteine + L-Serine | cytoplasm | - | - | -
Metabolism (Formation/Degradation) of ArgGluGlu (reversible) | L-Arginine + 2 L-Glutamate => Arginyl-Glutamyl-Glutamate + 2 Water | cytoplasm | - | - | -
Metabolism (Formation/Degradation) of ArgGluGlu | Arginyl-Glutamyl-Glutamate + 2 Water => L-Arginine + 2 L-Glutamate | cytoplasm | - | - | -
Metabolism (Formation/Degradation) of ArgGluPro (reversible) | L-Arginine + L-Glutamate + L-Proline => Arginyl-Glutamyl-Proline + 2 Water | cytoplasm | - | - | -
Metabolism (Formation/Degradation) of ArgGluPro | Arginyl-Glutamyl-Proline + 2 Water => L-Arginine + L-Glutamate + L-Proline | cytoplasm | - | - | -
Metabolism (Formation/Degradation) of ArgGlyGly | L-Arginine + Glycyl-Glycine => Arginyl-Glycyl-Glycine + Water | cytoplasm | - | - | -
Metabolism (Formation/Degradation) of ArgGlyGly (reversible) | Arginyl-Glycyl-Glycine + Water => L-Arginine + Glycyl-Glycine | cytoplasm | - | - | -
Metabolism (Formation/Degradation) of ArgHisThr (reversible) | L-Arginine + L-Histidine + L-Threonine => Arginyl-Histidyl-Threonine + 2 Water | cytoplasm | - | - | -
Metabolism (Formation/Degradation) of ArgHisThr | Arginyl-Histidyl-Threonine + 2 Water => L-Arginine + L-Histidine + L-Threonine | cytoplasm | - | - | -
Metabolism (Formation/Degradation) of ArgLeuPhe (reversible) | L-Arginine + L-Leucine + L-Phenylalanine => Arginyl-Leucyl-Phenylalanine + 2 Water | cytoplasm | - | - | -
Metabolism (Formation/Degradation) of ArgLeuPhe | Arginyl-Leucyl-Phenylalanine + 2 Water => L-Arginine + L-Leucine + L-Phenylalanine | cytoplasm | - | - | -
Metabolism (Formation/Degradation) of ArgLysAsp (reversible) | L-Arginine + L-Aspartate + L-Lysine => Arginyl-Lysyl-Aspartate + 2 Water | cytoplasm | - | - | -
Metabolism (Formation/Degradation) of ArgLysAsp | Arginyl-Lysyl-Aspartate + 2 Water => L-Arginine + L-Aspartate + L-Lysine | cytoplasm | - | - | -
Metabolism (Formation/Degradation) of ArgPheArg (reversible) | 2 L-Arginine + L-Phenylalanine => Arginyl-Phenylalanine-Arginine + 2 Water | cytoplasm | - | - | -
Metabolism (Formation/Degradation) of ArgPheArg | Arginyl-Phenylalanine-Arginine + 2 Water => 2 L-Arginine + L-Phenylalanine | cytoplasm | - | - | -
Metabolism (Formation/Degradation) of ArgProMet (reversible) | L-Arginine + L-Methionine + L-Proline => Arginyl-Prolyl-Methionine + 2 Water | cytoplasm | - | - | -
Metabolism (Formation/Degradation) of ArgProMet | Arginyl-Prolyl-Methionine + 2 Water => L-Arginine + L-Methionine + L-Proline | cytoplasm | - | - | -
Metabolism (Formation/Degradation) of ArgProThr (reversible) | L-Arginine + L-Proline + L-Threonine => Arginyl-Prolyl-Threonine + 2 Water | cytoplasm | - | - | -
Metabolism (Formation/Degradation) of ArgProThr | Arginyl-Prolyl-Threonine + 2 Water => L-Arginine + L-Proline + L-Threonine | cytoplasm | - | - | -
Metabolism (Formation/Degradation) of ArgSerSer (reversible) | L-Arginine + 2 L-Serine => Arginyl-Seryl-Serine + 2 Water | cytoplasm | - | - | -
Metabolism (Formation/Degradation) of ArgSerSer | Arginyl-Seryl-Serine + 2 Water => L-Arginine + 2 L-Serine | cytoplasm | - | - | -
Metabolism (Formation/Degradation) of ArgValCys (reversible) | L-Arginine + L-Cysteine + L-Valine => Arginyl-Valyl-Cysteine + 2 Water | cytoplasm | - | - | -
Metabolism (Formation/Degradation) of ArgValCys | Arginyl-Valyl-Cysteine + 2 Water => L-Arginine + L-Cysteine + L-Valine | cytoplasm | - | - | -
Metabolism (Formation/Degradation) of ArgValTrp (reversible) | L-Arginine + L-Tryptophan + L-Valine => Arginyl-Valyl-Tryptophan + 2 Water | cytoplasm | - | - | -
Metabolism (Formation/Degradation) of ArgValTrp | Arginyl-Valyl-Tryptophan + 2 Water => L-Arginine + L-Tryptophan + L-Valine | cytoplasm | - | - | -
Metabolism (Formation/Degradation) of AsnAsnArg (reversible) | L-Arginine + 2 L-Asparagine => Asparaginyl-Asparaginyl-Arginine + 2 Water | cytoplasm | - | - | -
Metabolism (Formation/Degradation) of AsnAsnArg | Asparaginyl-Asparaginyl-Arginine + 2 Water => L-Arginine + 2 L-Asparagine | cytoplasm | - | - | -
Metabolism (Formation/Degradation) of GluArgLeu (reversible) | L-Arginine + L-Glutamate + L-Leucine => Glutaminyl-Arginyl-Leucine + 2 Water | cytoplasm | - | - | -
Metabolism (Formation/Degradation) of GluArgLeu | Glutaminyl-Arginyl-Leucine + 2 Water => L-Arginine + L-Glutamate + L-Leucine | cytoplasm | - | - | -
Metabolism (Formation/Degradation) of HisArgCys (reversible) | L-Arginine + L-Cysteine + L-Histidine => 2 Water + Histidyl-Arginyl-Cysteine | cytoplasm | - | - | -
Metabolism (Formation/Degradation) of HisArgCys | 2 Water + Histidyl-Arginyl-Cysteine => L-Arginine + L-Cysteine + L-Histidine | cytoplasm | - | - | -
Metabolism (Formation/Degradation) of HisArgSer (reversible) | L-Arginine + L-Histidine + L-Serine => 2 Water + Histidyl-Arginyl-Serine | cytoplasm | - | - | -
Metabolism (Formation/Degradation) of HisArgSer | 2 Water + Histidyl-Arginyl-Serine => L-Arginine + L-Histidine + L-Serine | cytoplasm | - | - | -
Metabolism (Formation/Degradation) of HisPheArg (reversible) | L-Arginine + L-Histidine + L-Phenylalanine => 2 Water + Histidyl-Phenylalanyl-Arginine | cytoplasm | - | - | -
Metabolism (Formation/Degradation) of HisPheArg | 2 Water + Histidyl-Phenylalanyl-Arginine => L-Arginine + L-Histidine + L-Phenylalanine | cytoplasm | - | - | -
Metabolism (Formation/Degradation) of IleArgIle (reversible) | L-Arginine + 2 L-Isoleucine => 2 Water + Isoleucyl-Arginyl-Isoleucine | cytoplasm | - | - | -
Metabolism (Formation/Degradation) of IleArgIle | 2 Water + Isoleucyl-Arginyl-Isoleucine => L-Arginine + 2 L-Isoleucine | cytoplasm | - | - | -
Metabolism (Formation/Degradation) of IleGlyArg (reversible) | L-Arginine + Glycine + L-Isoleucine => 2 Water + Isolecyl-Glycyl-Arginine | cytoplasm | - | - | -
Metabolism (Formation/Degradation) of IleGlyArg | 2 Water + Isolecyl-Glycyl-Arginine => L-Arginine + Glycine + L-Isoleucine | cytoplasm | - | - | -
Metabolism (Formation/Degradation) of IleSerArg (reversible) | L-Arginine + L-Isoleucine + L-Serine => 2 Water + Isolecyl-Seryl-Arginine | cytoplasm | - | - | -
Metabolism (Formation/Degradation) of IleSerArg | 2 Water + Isolecyl-Seryl-Arginine => L-Arginine + L-Isoleucine + L-Serine | cytoplasm | - | - | -
Metabolism (Formation/Degradation) of LeuProArg (reversible) | L-Arginine + L-Leucine + L-Proline => 2 Water + Leucyl-Prolyl-Arginine | cytoplasm | - | - | -
Metabolism (Formation/Degradation) of LeuProArg | 2 Water + Leucyl-Prolyl-Arginine => L-Arginine + L-Leucine + L-Proline | cytoplasm | - | - | -
Metabolism (Formation/Degradation) of LeuTrpArg (reversible) | L-Arginine + L-Leucine + L-Tryptophan => 2 Water + Leucyl-Tryptophanyl-Arginine | cytoplasm | - | - | -
Metabolism (Formation/Degradation) of LeuTrpArg | 2 Water + Leucyl-Tryptophanyl-Arginine => L-Arginine + L-Leucine + L-Tryptophan | cytoplasm | - | - | -
Metabolism (Formation/Degradation) of LysArgLeu (reversible) | L-Arginine + L-Leucine + L-Lysine => 2 Water + Proton + Lysyl-Arginyl-Leucine | cytoplasm | - | - | -
Metabolism (Formation/Degradation) of LysArgLeu | 2 Water + Proton + Lysyl-Arginyl-Leucine => L-Arginine + L-Leucine + L-Lysine | cytoplasm | - | - | -
Metabolism (Formation/Degradation) of LysTrpArg (reversible) | L-Arginine + L-Lysine + L-Tryptophan => 2 Water + Lysyl-Tryptophanyl-Arginine | cytoplasm | - | - | -
Metabolism (Formation/Degradation) of LysTrpArg | 2 Water + Lysyl-Tryptophanyl-Arginine => L-Arginine + L-Lysine + L-Tryptophan | cytoplasm | - | - | -
Metabolism (Formation/Degradation) of MetArgLeu (reversible) | L-Arginine + L-Leucine + L-Methionine => 2 Water + Methionyl-Arginyl-Leucine | cytoplasm | - | - | -
Metabolism (Formation/Degradation) of MetArgLeu | 2 Water + Methionyl-Arginyl-Leucine => L-Arginine + L-Leucine + L-Methionine | cytoplasm | - | - | -
Metabolism (Formation/Degradation) of MetGlyArg (reversible) | L-Arginine + Glycine + L-Methionine => 2 Water + Methionyl-Glycyl-Arginine | cytoplasm | - | - | -
Metabolism (Formation/Degradation) of MetGlyArg | 2 Water + Methionyl-Glycyl-Arginine => L-Arginine + Glycine + L-Methionine | cytoplasm | - | - | -
Metabolism (Formation/Degradation) of MetPheArg (reversible) | L-Arginine + L-Methionine + L-Phenylalanine => 2 Water + Methionyl-Phenylalanyl-Arginine | cytoplasm | - | - | -
Metabolism (Formation/Degradation) of MetPheArg | 2 Water + Methionyl-Phenylalanyl-Arginine => L-Arginine + L-Methionine + L-Phenylalanine | cytoplasm | - | - | -
Metabolism (Formation/Degradation) of PheProArg (reversible) | L-Arginine + L-Phenylalanine + L-Proline => 2 Water + Phenylalanyl-Prolyl-Arginine | cytoplasm | - | - | -
Metabolism (Formation/Degradation) of PheProArg | 2 Water + Phenylalanyl-Prolyl-Arginine => L-Arginine + L-Phenylalanine + L-Proline | cytoplasm | - | - | -
Metabolism (Formation/Degradation) of ProArgAsp (reversible) | L-Arginine + L-Aspartate + L-Proline => 2 Water + Prolyl-Arginyl-Aspartate | cytoplasm | - | - | -
Metabolism (Formation/Degradation) of ProArgAsp | 2 Water + Prolyl-Arginyl-Aspartate => L-Arginine + L-Aspartate + L-Proline | cytoplasm | - | - | -
Metabolism (Formation/Degradation) of ProArgCys (reversible) | L-Arginine + L-Cysteine + L-Proline => 2 Water + Prolyl-Arginyl-Cysteine | cytoplasm | - | - | -
Metabolism (Formation/Degradation) of ProArgCys | 2 Water + Prolyl-Arginyl-Cysteine => L-Arginine + L-Cysteine + L-Proline | cytoplasm | - | - | -
Metabolism (Formation/Degradation) of ProLeuArg (reversible) | L-Arginine + L-Leucine + L-Proline => 2 Water + Prolyl-Leucyl-Arginine | cytoplasm | - | - | -
Metabolism (Formation/Degradation) of ProLeuArg | 2 Water + Prolyl-Leucyl-Arginine => L-Arginine + L-Leucine + L-Proline | cytoplasm | - | - | -
Metabolism (Formation/Degradation) of ProProArg (reversible) | L-Arginine + 2 L-Proline => 2 Water + Prolyl-Prolyl-Arginine | cytoplasm | - | - | -
Metabolism (Formation/Degradation) of ProProArg | 2 Water + Prolyl-Prolyl-Arginine => L-Arginine + 2 L-Proline | cytoplasm | - | - | -
Metabolism (Formation/Degradation) of SerArgTrp (reversible) | L-Arginine + L-Serine + L-Tryptophan => 2 Water + Seryl-Arginyl-Tryptophan | cytoplasm | - | - | -
Metabolism (Formation/Degradation) of SerArgTrp | 2 Water + Seryl-Arginyl-Tryptophan => L-Arginine + L-Serine + L-Tryptophan | cytoplasm | - | - | -
Metabolism (Formation/Degradation) of SerCysArg (reversible) | L-Arginine + L-Cysteine + L-Serine => 2 Water + Seryl-Cysteinyl-Arginine | cytoplasm | - | - | -
Metabolism (Formation/Degradation) of SerCysArg | 2 Water + Seryl-Cysteinyl-Arginine => L-Arginine + L-Cysteine + L-Serine | cytoplasm | - | - | -
Metabolism (Formation/Degradation) of ThrArgtyr (reversible) | L-Arginine + L-Threonine + L-Tyrosine => 2 Water + Threonyl-Arginyl-Tyrosine | cytoplasm | - | - | -
Metabolism (Formation/Degradation) of ThrArgtyr | 2 Water + Threonyl-Arginyl-Tyrosine => L-Arginine + L-Threonine + L-Tyrosine | cytoplasm | - | - | -
Metabolism (Formation/Degradation) of ThrIleArg (reversible) | L-Arginine + L-Isoleucine + L-Threonine => 2 Water + Threonyl-Isoleucyl-Arginine | cytoplasm | - | - | -
Metabolism (Formation/Degradation) of ThrIleArg | 2 Water + Threonyl-Isoleucyl-Arginine => L-Arginine + L-Isoleucine + L-Threonine | cytoplasm | - | - | -
Metabolism (Formation/Degradation) of ThrMetArg (reversible) | L-Arginine + L-Methionine + L-Threonine => 2 Water + Threonyl-Methionyl-Arginine | cytoplasm | - | - | -
Metabolism (Formation/Degradation) of ThrMetArg | 2 Water + Threonyl-Methionyl-Arginine => L-Arginine + L-Methionine + L-Threonine | cytoplasm | - | - | -
Metabolism (Formation/Degradation) of ThrPheArg (reversible) | L-Arginine + L-Phenylalanine + L-Threonine => 2 Water + Threonyl-Phenylalanyl-Arginine | cytoplasm | - | - | -
Metabolism (Formation/Degradation) of ThrPheArg | 2 Water + Threonyl-Phenylalanyl-Arginine => L-Arginine + L-Phenylalanine + L-Threonine | cytoplasm | - | - | -
Metabolism (Formation/Degradation) of ThrSerArg (reversible) | L-Arginine + L-Serine + L-Threonine => 2 Water + Threonyl-Seryl-Arginine | cytoplasm | - | - | -
Metabolism (Formation/Degradation) of ThrSerArg | 2 Water + Threonyl-Seryl-Arginine => L-Arginine + L-Serine + L-Threonine | cytoplasm | - | - | -
Metabolism (Formation/Degradation) of ThrThrArg (reversible) | L-Arginine + 2 L-Threonine => 2 Water + Threonyl-Threonyl-Arginine | cytoplasm | - | - | -
Metabolism (Formation/Degradation) of ThrThrArg | 2 Water + Threonyl-Threonyl-Arginine => L-Arginine + 2 L-Threonine | cytoplasm | - | - | -
Metabolism (Formation/Degradation) of TrpMetArg (reversible) | L-Arginine + L-Methionine + L-Tryptophan => 2 Water + Tryptophanyl-Methionyl-Arginine | cytoplasm | - | - | -
Metabolism (Formation/Degradation) of TrpMetArg | 2 Water + Tryptophanyl-Methionyl-Arginine => L-Arginine + L-Methionine + L-Tryptophan | cytoplasm | - | - | -
Metabolism (Formation/Degradation) of TyrArgGlu (reversible) | L-Arginine + L-Glutamate + L-Tyrosine => 2 Water + Tyrosyl-Arginyl-Glutamate | cytoplasm | - | - | -
Metabolism (Formation/Degradation) of TyrArgGlu | 2 Water + Tyrosyl-Arginyl-Glutamate => L-Arginine + L-Glutamate + L-Tyrosine | cytoplasm | - | - | -
Metabolism (Formation/Degradation) of TyrArgSer (reversible) | L-Arginine + L-Serine + L-Tyrosine => 2 Water + Tyrosyl-Arginyl-Serine | cytoplasm | - | - | -
Metabolism (Formation/Degradation) of TyrArgSer | 2 Water + Tyrosyl-Arginyl-Serine => L-Arginine + L-Serine + L-Tyrosine | cytoplasm | - | - | -
Metabolism (Formation/Degradation) of TyrAspArg (reversible) | L-Arginine + L-Aspartate + L-Tyrosine => 2 Water + Tyrosyl-Aspartyl-Arginine | cytoplasm | - | - | -
Metabolism (Formation/Degradation) of TyrAspArg | 2 Water + Tyrosyl-Aspartyl-Arginine => L-Arginine + L-Aspartate + L-Tyrosine | cytoplasm | - | - | -
Metabolism (Formation/Degradation) of TyrLeuArg (reversible) | L-Arginine + L-Leucine + L-Tyrosine => 2 Water + Tyrosyl-Leucyl-Arginine | cytoplasm | - | - | -
Metabolism (Formation/Degradation) of TyrLeuArg | 2 Water + Tyrosyl-Leucyl-Arginine => L-Arginine + L-Leucine + L-Tyrosine | cytoplasm | - | - | -
Metabolism (Formation/Degradation) of ValArgGly (reversible) | L-Arginine + Glycine + L-Valine => 2 Water + Valyl-Arginyl-Glycine | cytoplasm | - | - | -
Metabolism (Formation/Degradation) of ValArgGly | 2 Water + Valyl-Arginyl-Glycine => L-Arginine + Glycine + L-Valine | cytoplasm | - | - | -
Metabolism (Formation/Degradation) of ValPheArg (reversible) | L-Arginine + L-Phenylalanine + L-Valine => 2 Water + Valyl-Phenylalanyl-Arginine | cytoplasm | - | - | -
Metabolism (Formation/Degradation) of ValPheArg | 2 Water + Valyl-Phenylalanyl-Arginine => L-Arginine + L-Phenylalanine + L-Valine | cytoplasm | - | - | -
Metabolism (Formation/Degradation) of ValSerArg (reversible) | L-Arginine + L-Serine + L-Valine => 2 Water + Valyl-Seryl-Arginine | cytoplasm | - | - | -
Metabolism (Formation/Degradation) of ValSerArg | 2 Water + Valyl-Seryl-Arginine => L-Arginine + L-Serine + L-Valine | cytoplasm | - | - | -
Metabolism (Formation/Degradation) of CysSerMet (reversible) | L-Cysteine + L-Methionine + L-Serine => Cystyl-Seryl-Methionine + 2 Water | cytoplasm | - | - | -
Metabolism (Formation/Degradation) of CysSerMet | Cystyl-Seryl-Methionine + 2 Water => L-Cysteine + L-Methionine + L-Serine | cytoplasm | - | - | -
Metabolism (Formation/Degradation) of AsnCysCys (reversible) | L-Asparagine + 2 L-Cysteine => Asparaginyl-Cysteinyl-Cysteine + 2 Water | cytoplasm | - | - | -
Metabolism (Formation/Degradation) of AsnCysCys | Asparaginyl-Cysteinyl-Cysteine + 2 Water => L-Asparagine + 2 L-Cysteine | cytoplasm | - | - | -
Metabolism (Formation/Degradation) of AsnMetPro (reversible) | L-Asparagine + L-Methionine + L-Proline => Asparaginyl-Methionyl-Proline + 2 Water | cytoplasm | - | - | -
Metabolism (Formation/Degradation) of AsnMetPro | Asparaginyl-Methionyl-Proline + 2 Water => L-Asparagine + L-Methionine + L-Proline | cytoplasm | - | - | -
Metabolism (Formation/Degradation) of AsnPheAsp (reversible) | L-Asparagine + L-Aspartate + L-Phenylalanine => Asparaginyl-Phenylalanyl-Aspartate + 2 Water | cytoplasm | - | - | -
Metabolism (Formation/Degradation) of AsnPheAsp | Asparaginyl-Phenylalanyl-Aspartate + 2 Water => L-Asparagine + L-Aspartate + L-Phenylalanine | cytoplasm | - | - | -
Metabolism (Formation/Degradation) of AsnPheCys (reversible) | L-Asparagine + L-Cysteine + L-Phenylalanine => Asparaginyl-Phenylalanyl-Cysteine + 2 Water | cytoplasm | - | - | -
Metabolism (Formation/Degradation) of AsnPheCys | Asparaginyl-Phenylalanyl-Cysteine + 2 Water => L-Asparagine + L-Cysteine + L-Phenylalanine | cytoplasm | - | - | -
Metabolism (Formation/Degradation) of AsntyrGly (reversible) | L-Asparagine + Glycine + L-Tyrosine => Asparaginyl-Tyrosyl-Glycine + 2 Water | cytoplasm | - | - | -
Metabolism (Formation/Degradation) of AsntyrGly | Asparaginyl-Tyrosyl-Glycine + 2 Water => L-Asparagine + Glycine + L-Tyrosine | cytoplasm | - | - | -
Metabolism (Formation/Degradation) of AsntyrPhe (reversible) | L-Asparagine + L-Phenylalanine + L-Tyrosine => Asparaginyl-Tyrosyl-Phenylalanine + 2 Water | cytoplasm | - | - | -
Metabolism (Formation/Degradation) of AsntyrPhe | Asparaginyl-Tyrosyl-Phenylalanine + 2 Water => L-Asparagine + L-Phenylalanine + L-Tyrosine | cytoplasm | - | - | -
Metabolism (Formation/Degradation) of AsntyrThr (reversible) | L-Asparagine + L-Threonine + L-Tyrosine => Asparaginyl-Tyrosyl-Threonine + 2 Water | cytoplasm | - | - | -
Metabolism (Formation/Degradation) of AsntyrThr | Asparaginyl-Tyrosyl-Threonine + 2 Water => L-Asparagine + L-Threonine + L-Tyrosine | cytoplasm | - | - | -
Metabolism (Formation/Degradation) of AspAsnGlu (reversible) | L-Asparagine + L-Aspartate + L-Glutamate => Aspartyl-Asparaginyl-Glutamate + 2 Water | cytoplasm | - | - | -
Metabolism (Formation/Degradation) of AspAsnGlu | Aspartyl-Asparaginyl-Glutamate + 2 Water => L-Asparagine + L-Aspartate + L-Glutamate | cytoplasm | - | - | -
Metabolism (Formation/Degradation) of AspValAsn (reversible) | L-Asparagine + L-Aspartate + L-Valine => Aspartyl-Valyl-Asparagine + 2 Water | cytoplasm | - | - | -
Metabolism (Formation/Degradation) of AspValAsn | Aspartyl-Valyl-Asparagine + 2 Water => L-Asparagine + L-Aspartate + L-Valine | cytoplasm | - | - | -
Metabolism (Formation/Degradation) of CysAsnMet (reversible) | L-Asparagine + L-Cysteine + L-Methionine => Cystyl-Asparaginyl-Methionine + 2 Water | cytoplasm | - | - | -
Metabolism (Formation/Degradation) of CysAsnMet | Cystyl-Asparaginyl-Methionine + 2 Water => L-Asparagine + L-Cysteine + L-Methionine | cytoplasm | - | - | -
Metabolism (Formation/Degradation) of CystyrAsn (reversible) | L-Asparagine + L-Cysteine + L-Tyrosine => Cystyl-Tyrosyl-Asparagine + 2 Water | cytoplasm | - | - | -
Metabolism (Formation/Degradation) of CystyrAsn | Cystyl-Tyrosyl-Asparagine + 2 Water => L-Asparagine + L-Cysteine + L-Tyrosine | cytoplasm | - | - | -
Metabolism (Formation/Degradation) of GlnAsnGln (reversible) | L-Asparagine + 2 L-Glutamine => Glutaminyl-Asparaginyl-Glutamine + 2 Water | cytoplasm | - | - | -
Metabolism (Formation/Degradation) of GlnAsnGln | Glutaminyl-Asparaginyl-Glutamine + 2 Water => L-Asparagine + 2 L-Glutamine | cytoplasm | - | - | -
Metabolism (Formation/Degradation) of GluAsnLeu (reversible) | L-Asparagine + L-Glutamate + L-Leucine => Glutaminyl-Asparaginyl-Leucine + 2 Water | cytoplasm | - | - | -
Metabolism (Formation/Degradation) of GluAsnLeu | Glutaminyl-Asparaginyl-Leucine + 2 Water => L-Asparagine + L-Glutamate + L-Leucine | cytoplasm | - | - | -
Metabolism (Formation/Degradation) of GlyHisAsn (reversible) | L-Asparagine + Glycine + L-Histidine => Glycyl-Histidyl-Asparagine + 2 Water | cytoplasm | - | - | -
Metabolism (Formation/Degradation) of GlyHisAsn | Glycyl-Histidyl-Asparagine + 2 Water => L-Asparagine + Glycine + L-Histidine | cytoplasm | - | - | -
Metabolism (Formation/Degradation) of IleAsnHis (reversible) | L-Asparagine + L-Histidine + L-Isoleucine => 2 Water + Isoleucyl-Asparaginyl-Histidine | cytoplasm | - | - | -
Metabolism (Formation/Degradation) of IleAsnHis | 2 Water + Isoleucyl-Asparaginyl-Histidine => L-Asparagine + L-Histidine + L-Isoleucine | cytoplasm | - | - | -
Metabolism (Formation/Degradation) of LeuAsnAsp (reversible) | L-Asparagine + L-Aspartate + L-Leucine => 2 Water + Leucyl-Asparaginyl-Aspartate | cytoplasm | - | - | -
Metabolism (Formation/Degradation) of LeuAsnAsp | 2 Water + Leucyl-Asparaginyl-Aspartate => L-Asparagine + L-Aspartate + L-Leucine | cytoplasm | - | - | -
Metabolism (Formation/Degradation) of MetAsntyr (reversible) | L-Asparagine + L-Methionine + L-Tyrosine => 2 Water + Methionyl-Asparaginyl-Tyrosine | cytoplasm | - | - | -
Metabolism (Formation/Degradation) of MetAsntyr | 2 Water + Methionyl-Asparaginyl-Tyrosine => L-Asparagine + L-Methionine + L-Tyrosine | cytoplasm | - | - | -
Metabolism (Formation/Degradation) of PheAsnMet (reversible) | L-Asparagine + L-Methionine + L-Phenylalanine => 2 Water + Phenylalanyl-Asparaginyl-Methionine | cytoplasm | - | - | -
Metabolism (Formation/Degradation) of PheAsnMet | 2 Water + Phenylalanyl-Asparaginyl-Methionine => L-Asparagine + L-Methionine + L-Phenylalanine | cytoplasm | - | - | -
Metabolism (Formation/Degradation) of PhePheAsn (reversible) | L-Asparagine + 2 L-Phenylalanine => 2 Water + Phenylalanyl-Phenylalaninyl-Asparagine | cytoplasm | - | - | -
Metabolism (Formation/Degradation) of PhePheAsn | 2 Water + Phenylalanyl-Phenylalaninyl-Asparagine => L-Asparagine + 2 L-Phenylalanine | cytoplasm | - | - | -
Metabolism (Formation/Degradation) of ProAsnCys (reversible) | L-Asparagine + L-Cysteine + L-Proline => 2 Water + Prolyl-Asparaginyl-Cysteine | cytoplasm | - | - | -
Metabolism (Formation/Degradation) of ProAsnCys | 2 Water + Prolyl-Asparaginyl-Cysteine => L-Asparagine + L-Cysteine + L-Proline | cytoplasm | - | - | -
Metabolism (Formation/Degradation) of ThrAsntyr (reversible) | L-Asparagine + L-Threonine + L-Tyrosine => 2 Water + Threonyl-Asparaginyl-Tyrosine | cytoplasm | - | - | -
Metabolism (Formation/Degradation) of ThrAsntyr | 2 Water + Threonyl-Asparaginyl-Tyrosine => L-Asparagine + L-Threonine + L-Tyrosine | cytoplasm | - | - | -
Metabolism (Formation/Degradation) of ValHisAsn (reversible) | L-Asparagine + L-Histidine + L-Valine => 2 Water + Valyl-Histidyl-Asparagine | cytoplasm | - | - | -
Metabolism (Formation/Degradation) of ValHisAsn | 2 Water + Valyl-Histidyl-Asparagine => L-Asparagine + L-Histidine + L-Valine | cytoplasm | - | - | -
Metabolism (Formation/Degradation) of AspHisCys (reversible) | L-Aspartate + L-Cysteine + L-Histidine => Aspartyl-Histidyl-Cysteine + 2 Water | cytoplasm | - | - | -
Metabolism (Formation/Degradation) of AspHisCys | Aspartyl-Histidyl-Cysteine + 2 Water => L-Aspartate + L-Cysteine + L-Histidine | cytoplasm | - | - | -
Metabolism (Formation/Degradation) of AspGluPro (reversible) | L-Aspartate + L-Glutamate + L-Proline => Aspartyl-Glutamyl-Proline + 2 Water | cytoplasm | - | - | -
Metabolism (Formation/Degradation) of AspGluPro | Aspartyl-Glutamyl-Proline + 2 Water => L-Aspartate + L-Glutamate + L-Proline | cytoplasm | - | - | -
Metabolism (Formation/Degradation) of AspGluTrp (reversible) | L-Aspartate + L-Glutamate + L-Tryptophan => Aspartyl-Glutamyl-Tryptophan + 2 Water | cytoplasm | - | - | -
Metabolism (Formation/Degradation) of AspGluTrp | Aspartyl-Glutamyl-Tryptophan + 2 Water => L-Aspartate + L-Glutamate + L-Tryptophan | cytoplasm | - | - | -
Metabolism (Formation/Degradation) of AspGlu (reversible) | L-Aspartate + L-Glutamate => Aspartyl-Glutamate + Water | cytoplasm | - | - | -
Metabolism (Formation/Degradation) of AspGlu | Aspartyl-Glutamate + Water => L-Aspartate + L-Glutamate | cytoplasm | - | - | -
Metabolism (Formation/Degradation) of AspHisPro (reversible) | L-Aspartate + L-Histidine + L-Proline => Aspartyl-Histidyl-Proline + 2 Water | cytoplasm | - | - | -
Metabolism (Formation/Degradation) of AspHisPro | Aspartyl-Histidyl-Proline + 2 Water => L-Aspartate + L-Histidine + L-Proline | cytoplasm | - | - | -
Metabolism (Formation/Degradation) of AspLysGlu (reversible) | L-Aspartate + L-Glutamate + L-Lysine => Aspartyl-Lysyl-Glutamate + 2 Water | cytoplasm | - | - | -
Metabolism (Formation/Degradation) of AspLysGlu | Aspartyl-Lysyl-Glutamate + 2 Water => L-Aspartate + L-Glutamate + L-Lysine | cytoplasm | - | - | -
Metabolism (Formation/Degradation) of AspLysHis (reversible) | L-Aspartate + L-Histidine + L-Lysine => Aspartyl-Lysyl-Histidine + 2 Water | cytoplasm | - | - | -
Metabolism (Formation/Degradation) of AspLysHis | Aspartyl-Lysyl-Histidine + 2 Water => L-Aspartate + L-Histidine + L-Lysine | cytoplasm | - | - | -
Metabolism (Formation/Degradation) of AspMetAsp (reversible) | 2 L-Aspartate + L-Methionine => Aspartyl-Methionyl-Aspartate + 2 Water | cytoplasm | - | - | -
Metabolism (Formation/Degradation) of AspMetAsp | Aspartyl-Methionyl-Aspartate + 2 Water => 2 L-Aspartate + L-Methionine | cytoplasm | - | - | -
Metabolism (Formation/Degradation) of AspProLys (reversible) | L-Aspartate + L-Lysine + L-Proline => Aspartyl-Prolyl-Lysine + 2 Water | cytoplasm | - | - | -
Metabolism (Formation/Degradation) of AspProLys | Aspartyl-Prolyl-Lysine + 2 Water => L-Aspartate + L-Lysine + L-Proline | cytoplasm | - | - | -
Metabolism (Formation/Degradation) of CysAspPhe (reversible) | L-Aspartate + L-Cysteine + L-Phenylalanine => Cystyl-Aspartyl-Phenylalanine + 2 Water | cytoplasm | - | - | -
Metabolism (Formation/Degradation) of CysAspPhe | Cystyl-Aspartyl-Phenylalanine + 2 Water => L-Aspartate + L-Cysteine + L-Phenylalanine | cytoplasm | - | - | -
Metabolism (Formation/Degradation) of HisAsp (reversible) | L-Aspartate + L-Histidine => Water + Histidyl-Aspartate | cytoplasm | - | - | -
Metabolism (Formation/Degradation) of HisAsp | Water + Histidyl-Aspartate => L-Aspartate + L-Histidine | cytoplasm | - | - | -
Metabolism (Formation/Degradation) of IleAsp (reversible) | L-Aspartate + L-Isoleucine => Water + Isolecyl-Aspartate | cytoplasm | - | - | -
Metabolism (Formation/Degradation) of IleAsp | Water + Isolecyl-Aspartate => L-Aspartate + L-Isoleucine | cytoplasm | - | - | -
Metabolism (Formation/Degradation) of LeuAspLys (reversible) | L-Aspartate + L-Leucine + L-Lysine => 2 Water + Leucyl-Aspartyl-Lysine | cytoplasm | - | - | -
Metabolism (Formation/Degradation) of LeuAspLys | 2 Water + Leucyl-Aspartyl-Lysine => L-Aspartate + L-Leucine + L-Lysine | cytoplasm | - | - | -
Metabolism (Formation/Degradation) of PheAsp (reversible) | L-Aspartate + L-Phenylalanine => Water + Phenylalanyl-Aspartate | cytoplasm | - | - | -
Metabolism (Formation/Degradation) of PheAsp | Water + Phenylalanyl-Aspartate => L-Aspartate + L-Phenylalanine | cytoplasm | - | - | -
Metabolism (Formation/Degradation) of PheLeuAsp (reversible) | L-Aspartate + L-Leucine + L-Phenylalanine => 2 Water + Phenylalanyl-Leucyl-Aspartate | cytoplasm | - | - | -
Metabolism (Formation/Degradation) of PheLeuAsp | 2 Water + Phenylalanyl-Leucyl-Aspartate => L-Aspartate + L-Leucine + L-Phenylalanine | cytoplasm | - | - | -
Metabolism (Formation/Degradation) of TrpAspAsp (reversible) | 2 L-Aspartate + L-Tryptophan => 2 Water + Tryptophanyl-Aspartyl-Aspartate | cytoplasm | - | - | -
Metabolism (Formation/Degradation) of TrpAspAsp | 2 Water + Tryptophanyl-Aspartyl-Aspartate => 2 L-Aspartate + L-Tryptophan | cytoplasm | - | - | -
Metabolism (Formation/Degradation) of TrpGlyAsp (reversible) | L-Aspartate + Glycine + L-Tryptophan => 2 Water + Tryptophanyl-Glycyl-Aspartate | cytoplasm | - | - | -
Metabolism (Formation/Degradation) of TrpGlyAsp | 2 Water + Tryptophanyl-Glycyl-Aspartate => L-Aspartate + Glycine + L-Tryptophan | cytoplasm | - | - | -
Metabolism (Formation/Degradation) of TrpValAsp (reversible) | L-Aspartate + L-Tryptophan + L-Valine => 2 Water + Tryptophanyl-Valyl-Aspartate | cytoplasm | - | - | -
Metabolism (Formation/Degradation) of TrpValAsp | 2 Water + Tryptophanyl-Valyl-Aspartate => L-Aspartate + L-Tryptophan + L-Valine | cytoplasm | - | - | -
Metabolism (Formation/Degradation) of CysGluTrp (reversible) | L-Cysteine + L-Glutamate + L-Tryptophan => Cystyl-Glutamyl-Tryptophan + 2 Water | cytoplasm | - | - | -
Metabolism (Formation/Degradation) of CysGluTrp | Cystyl-Glutamyl-Tryptophan + 2 Water => L-Cysteine + L-Glutamate + L-Tryptophan | cytoplasm | - | - | -
Metabolism (Formation/Degradation) of CysCys (reversible) | 2 L-Cysteine => Cystyl-Cysteine + Water | cytoplasm | - | - | -
Metabolism (Formation/Degradation) of CysCys | Cystyl-Cysteine + Water => 2 L-Cysteine | cytoplasm | - | - | -
Metabolism (Formation/Degradation) of CysGlnMet (reversible) | L-Cysteine + L-Glutamine + L-Methionine => Cystyl-Glutaminyl-Methionine + 2 Water | cytoplasm | - | - | -
Metabolism (Formation/Degradation) of CysGlnMet | Cystyl-Glutaminyl-Methionine + 2 Water => L-Cysteine + L-Glutamine + L-Methionine | cytoplasm | - | - | -
Metabolism (Formation/Degradation) of CysGluHis (reversible) | L-Cysteine + L-Glutamate + L-Histidine => Cystyl-Glutamyl-Histidine + 2 Water | cytoplasm | - | - | -
Metabolism (Formation/Degradation) of CysGluHis | Cystyl-Glutamyl-Histidine + 2 Water => L-Cysteine + L-Glutamate + L-Histidine | cytoplasm | - | - | -
Metabolism (Formation/Degradation) of CysLeuThr (reversible) | L-Cysteine + L-Leucine + L-Threonine => Cystyl-Leucyl-Threonine + 2 Water | cytoplasm | - | - | -
Metabolism (Formation/Degradation) of CysLeuThr | Cystyl-Leucyl-Threonine + 2 Water => L-Cysteine + L-Leucine + L-Threonine | cytoplasm | - | - | -